MetaCyc:L-tyrosine biosynthesis II in an organism or community that the file does not name
Subsystem of Model Exported from COBRA Toolbox (emilpaulitz/PCM), a genome-scale metabolic model of an organism or community that the file does not name. It holds 7 reactions and 3 genes.

reaction | equation | compartment | EC | gene rule | PMID
L-arogenate:NADP+ oxidoreductase | NADP+ + Arogenate → NADPH + L-Tyrosine + CO2, carbon dioxide | chloroplast | 1.3.1.78 | ATJea_1G24510 | -
Chorismate pyruvatemutase | Chorismate → Prephenate | chloroplast | 5.4.99.5 | ATJea_3G38050 | -
Chorismate pyruvatemutase (reversible) | Prephenate → Chorismate | chloroplast | 5.4.99.5 | ATJea_3G38050 | -
L-arogenate:2-oxoglutarate aminotransferase (reversible) | Aspartate + Prephenate → Oxaloacetate + Arogenate | chloroplast | - | ATJea_2G21950 | -
L-arogenate:2-oxoglutarate aminotransferase | Oxaloacetate + Arogenate → Aspartate + Prephenate | chloroplast | - | ATJea_2G21950 | -
L-arogenate:2-oxoglutarate aminotransferase (reversible) | Glutamate + Prephenate → alpha-Ketoglutarate, 2-Oxoglutarate + Arogenate | chloroplast | 2.6.1.79 | ATJea_2G21950 | -
L-arogenate:2-oxoglutarate aminotransferase | alpha-Ketoglutarate, 2-Oxoglutarate + Arogenate → Glutamate + Prephenate | chloroplast | 2.6.1.79 | ATJea_2G21950 | -